Pathway: Alanine, aspartate and glutamate metabolism - Shinella sp. XGS7
KEGG pathway shin00250
Organism: Shinella sp. XGS7 (Prokaryotes > Bacteria > Alphaproteobacteria > Shinella)
The steps and any description are KEGG's general ones. This genome's genes are matched to them by orthology.
Only part of this genome's gene assignments is listed here.
Class: Metabolism > Amino acid metabolism

[Reactions]
* 4-Aminobutanoate <=> Succinate semialdehyde. 4-Aminobutanoate + 2-Oxoglutarate <=> Succinate semialdehyde + L-Glutamate (R01648, EC 2.6.1.19). Catalysed by 4-aminobutyrate aminotransferase / (S)-3-amino-2-methylpropionate transaminase / 5-aminovalerate transaminase: LHJ69_00645.
* L-Glutamine => Ammonia + L-Glutamate. L-Glutamine + H2O <=> L-Glutamate + Ammonia (R00256, EC 6.3.5.5). Catalysed by carbamoyl-phosphate synthase large subunit: carB (LHJ69_18465); carbamoyl-phosphate synthase small subunit: carA (LHJ69_18470).
* L-Glutamine => Carbamoyl phosphate. 2 ATP + L-Glutamine + HCO3- + H2O <=> 2 ADP + Orthophosphate + L-Glutamate + Carbamoyl phosphate (R00575, EC 6.3.5.5). Catalysed by carbamoyl-phosphate synthase large subunit: carB; carbamoyl-phosphate synthase small subunit: carA.
* L-Glutamine => 5-Phosphoribosylamine. 5-Phosphoribosylamine + Diphosphate + L-Glutamate <=> L-Glutamine + 5-Phospho-alpha-D-ribose 1-diphosphate + H2O (R01072, EC 2.4.2.14). Catalysed by amidophosphoribosyltransferase: purF (LHJ69_15805).
* L-Alanine <=> Pyruvate. L-Alanine + 2-Oxoglutarate <=> Pyruvate + L-Glutamate (R00258, EC 2.6.1.2). Catalysed by alanine-synthesizing transaminase: LHJ69_19040.
* L-Aspartate => Oxaloacetate. L-Aspartate + H2O + Oxygen <=> Oxaloacetate + Ammonia + Hydrogen peroxide (R00357, EC 1.4.3.16). Catalysed by L-aspartate oxidase: nadB (LHJ69_19745).
* L-Aspartate <=> L-Asparagine. ATP + L-Aspartate + L-Glutamine + H2O <=> AMP + Diphosphate + L-Asparagine + L-Glutamate (R00578, EC 6.3.5.4). Catalysed by asparagine synthase (glutamine-hydrolysing): LHJ69_15260, LHJ69_15305.
* N6-(1,2-Dicarboxyethyl)-AMP => Fumarate. N6-(1,2-Dicarboxyethyl)-AMP <=> Fumarate + AMP (R01083, EC 4.3.2.2). Catalysed by adenylosuccinate lyase: purB (LHJ69_02300).
* L-Aspartate => N-Carbamoyl-L-aspartate. Carbamoyl phosphate + L-Aspartate <=> Orthophosphate + N-Carbamoyl-L-aspartate (R01397, EC 2.1.3.2). Catalysed by aspartate carbamoyltransferase catalytic subunit: LHJ69_09905.
* L-Aspartate => N-(L-Arginino)succinate. ATP + L-Citrulline + L-Aspartate <=> AMP + Diphosphate + N-(L-Arginino)succinate (R01954, EC 6.3.4.5). Catalysed by argininosuccinate synthase: argG (LHJ69_04900).
* N-(L-Arginino)succinate => Fumarate. N-(L-Arginino)succinate <=> Fumarate + L-Arginine (R01086, EC 4.3.2.1). Catalysed by argininosuccinate lyase: argH (LHJ69_19505).
